Beta-alanine metabolism in Vibrio mimicus CAIM 602
Subsystem of AGORA2 Vibrio mimicus CAIM 602, a genome-scale metabolic model of Vibrio mimicus CAIM 602, version 2.01. It holds 6 reactions and 14 genes.

- 4-Aminobutanal + H2O + NAD+ → 4-Aminobutanoate + 2 H+ + NADH in the cytosol. Aminobutyraldehyde Dehydrogenase (EC 1.2.1.-, 1.2.1.19, 1.2.1.3), encoded by (D908_RS14890 or exaC or D908_RS15930) or (D908_RS02400 or asd or D908_RS12635 or DYA86_RS06820). Rhea 19108; KEGG R02549; MetaNetX MNXR95191.
- 4-Aminobutanal + H2O + NADP+ ⇌ 4-Aminobutanoate + 2 H+ + NADPH in the cytosol. 4-Aminobutyraldehyde:nad[c]+ oxidoreductase (EC 1.2.1.3), encoded by D908_RS14890 or exaC or D908_RS15930. MetaNetX MNXR14923.
- beta-Alanyl-CoA ⇌ H+ + Ammonium + acryloyl-CoA(4-) in the cytosol. beta-Alanyl-CoA cmmonia-lyase, encoded by D908_RS10200 or argH.
- beta-Aminopropion aldehyde + H2O + NAD+ → beta-alanine + 2 H+ + NADH in the cytosol. Beta-Aminopropion Aldehyde:NAD+ Oxidoreductase, encoded by D908_RS14890 or exaC or D908_RS15930. MetaNetX MNXR95891.
- beta-Alanopine + H2O + NAD+ ⇌ beta-alanine + H+ + NADH + Pyruvate in the cytosol. N-(D-1-carboxyethyl)-beta-alanine:NAD+ oxidoreductase(beta-alanine-forming), encoded by D908_RS03550 or folA.
- H2O + N-Acetyl-beta-alanine ⇌ Acetate + beta-alanine in the cytosol. N-Acetyl-beta-alanine amidohydrolase, encoded by nagA or D908_RS17840 or nagA or D908_RS09155 or nagA.

Genes: D908_RS14890, exaC, D908_RS15930, D908_RS02400, asd, D908_RS12635, DYA86_RS06820, D908_RS10200, argH, D908_RS03550, folA, nagA, D908_RS17840, D908_RS09155